Tyrosine metabolism in an organism or community that the file does not name
Subsystem of Skeletal Muscle ['T3(81403)'] (ACabbia/tissueModels-distance), a genome-scale metabolic model of an organism or community that the file does not name. It holds 23 reactions and 28 genes.
The model file names no subsystems; reactions are grouped by the subsystem or pathway that their identifiers have in BiGG, VMH, KEGG or MetaCyc, so a group may be only a fragment of its pathway.

- 3-(4-hydroxyphenyl)pyruvate + dioxygen -> CO2 + homogentisate in the cytoplasm. 4-Hydroxyphenylpyruvate:oxygen oxidoreductase (EC 1.13.11.27), encoded by HGNC:5147.
- homogentisate + dioxygen -> 4-maleylacetoacetate + H+ in the cytoplasm. Homogentisate:oxygen 1,2-oxidoreductase (decyclizing) (EC 1.13.11.5), encoded by HGNC:4892.
- 4-maleylacetoacetate -> 4-fumarylacetoacetate(2-) in the cytoplasm. maleylacetoacetate isomerase (EC 5.2.1.2), encoded by HGNC:4643 or HGNC:4643 or HGNC:4643.
- 4-fumarylacetoacetate(2-) + H2O -> acetoacetate + fumarate(2-) + H+ in the cytoplasm. fumarylacetoacetase (EC 3.7.1.2), encoded by HGNC:3579.
- H2O + noradrenaline + dioxygen -> 3,4-dihydroxymandelaldehyde + hydrogen peroxide + ammonium in the cytoplasm. 4-[(1R)-2-Amino-1-hydroxyethyl]-1,2-benzenediol:oxygen oxidoreductase(deaminating)(flavin-containing) (EC 1.4.3.4), encoded by HGNC:6833 or HGNC:6834.
- 3,4-dihydroxymandelaldehyde + H+ + NADH(2-) <-> 3,4-dihydroxyphenylethyleneglycol + NAD(1-) in the cytoplasm. 3,4-Dihydroxyphenylethyleneglycol:NAD+ oxidoreductase (EC 1.1.1.1), encoded by HGNC:16354 or (HGNC:249 and HGNC:250) or (HGNC:249 and HGNC:251) or (HGNC:250 and HGNC:251) or HGNC:252 or HGNC:253 or HGNC:255 or HGNC:256.
- 3-Methoxy-4-hydroxyphenylglycolaldehyde + H2O + NAD(1-) -> vanillylmandelate + 2 H+ + NADH(2-) in the cytoplasm. 3-Methoxy-4-hydroxyphenylglycolaldehyde:NAD+ oxidoreductase (EC 1.2.1.5), encoded by HGNC:405 or HGNC:409 or HGNC:410 or HGNC:411.
- formaldehyde + glutathionate(1-) + NAD(1-) <-> S-formylglutathionate(1-) + H+ + NADH(2-) in the cytoplasm. formaldehyde dehydrogenase (EC 1.1.1.284, 1.2.1.1), encoded by HGNC:253.
- S-formylglutathionate(1-) + H2O -> formate + glutathionate(1-) + H+ in the cytoplasm. S-Formylglutathione hydralase, encoded by HGNC:3465.
- S-adenosyl-L-methionine + noradrenaline -> adrenaline + S-adenosyl-L-homocysteine + H+ in the cytoplasm. noradrenaline N-methyltransferase (EC 2.1.1.28), encoded by HGNC:9160.
- adrenaline + H2O + dioxygen -> 3,4-dihydroxymandelaldehyde + hydrogen peroxide + methylammonium in the cytoplasm. 4-[(1R)-1-Hydroxy-2-(methylamino)ethyl]-1,2-benzenediol:oxygen oxidoreductase(deaminating)(flavin-containing) (EC 1.4.3.4), encoded by HGNC:6833 or HGNC:6834.
- H2O + methylammonium + dioxygen -> formaldehyde + hydrogen peroxide + ammonium in the cytoplasm. Methylamine oxidase (EC 1.4.3.21, 1.4.3.6), encoded by HGNC:549 or HGNC:550 or HGNC:80.
- adrenaline + S-adenosyl-L-methionine -> S-adenosyl-L-homocysteine + H+ + L-Metanephrine in the cytoplasm. S-Adenosyl-L-methionine:catechol O-methyltransferase (EC 2.1.1.6), encoded by HGNC:26309.
- H+ + L-tyrosine -> CO2 + tyraminium in the cytoplasm. L-Tyrosine carboxy-lyase (EC 4.1.1.25, 4.1.1.28), encoded by HGNC:2719.
- H2O + dioxygen + tyraminium -> (4-hydroxyphenyl)acetaldehyde + hydrogen peroxide + ammonium in the cytoplasm. Tyramine:oxygen oxidoreductase(deaminating)(flavin-containing) (cytosol) (EC 1.4.3.21, 1.4.3.22, 1.4.3.4), encoded by HGNC:6833 or HGNC:6834.
- (4-hydroxyphenyl)acetaldehyde + H2O + NADP(3-) -> 4-hydroxyphenylacetate + 2 H+ + NADPH(4-) in the cytoplasm. 4-Hydroxyphenylacetaldehyde:NADP+ oxidoreductase, encoded by HGNC:405 or HGNC:409 or HGNC:410 or HGNC:411.
- H+ + NADPH(4-) + dioxygen -> hydrogen peroxide + NADP(3-) in the cytoplasm. Hydrogen peroxide synthesis (NADPH dependent) (EC 1.6.3.1), encoded by HGNC:13273 or HGNC:3062.
- L-dopaquinone + glutathionate(1-) <-> 5-S-glutathionyl-L-DOPA in the peroxisome. RE1916, encoded by HGNC:16906.
- dopamine o-quinone + glutathionate(1-) <-> 5-S-glutathionyl-dopamine in the peroxisome. RE2296, encoded by HGNC:16906.
- adrenochrome + glutathionate(1-) <-> 5-S-glutathionyl-adrenochrome hydroquinone in the peroxisome. RE2522, encoded by HGNC:16906.
- noradrenochrome + glutathionate(1-) <-> 5-S-glutathionyl-noradrenochrome hydroquinone in the peroxisome. RE2523, encoded by HGNC:16906.
- L-dopachromate + glutathionate(1-) <-> 5-S-glutathionyl-dopachrome hydroquinone in the peroxisome. RE2524, encoded by HGNC:16906.
- 5,6-dihydroxyindole + glutathionate(1-) <-> 5-S-glutathionyl-aminochrome reduced in the peroxisome. RE2525, encoded by HGNC:16906.

Genes: HGNC:16354, HGNC:249, HGNC:250, HGNC:251, HGNC:252, HGNC:253, HGNC:255, HGNC:256, HGNC:5147, HGNC:405, HGNC:409, HGNC:410, HGNC:411, HGNC:6833, HGNC:6834, HGNC:3579, HGNC:13273, HGNC:3062, HGNC:4892, HGNC:4643, HGNC:549, HGNC:550, HGNC:80, HGNC:9160, HGNC:26309, HGNC:3465, HGNC:2719, HGNC:16906